SRR9205606.asm1 (Gibbons-Lab/2021_microbiome_course_data): Citric Acid Cycle
Organism: an organism or community that the file does not name
16 reactions and 20 genes.
The model file names no subsystems; reactions are grouped by the subsystem or pathway that their identifiers have in BiGG, VMH, KEGG or MetaCyc, so a group may be only a fragment of its pathway.

1. Oxoglutarate dehydrogenase (dihydrolipoamide S-succinyltransferase) (AKGDb), EC 2.3.1.61
   Coenzyme A + S Succinyldihydrolipoamide → Dihydrolipoamide + Succinyl-CoA  (cytosol)
   Genes: k141_135_50

2. Succinyl-CoA synthetase (ADP-forming) (SUCOAS), EC 6.2.1.5
   ATP + Coenzyme A + Succinate ⇌ ADP + Phosphate + Succinyl-CoA  (cytosol)
   Genes: k141_61_83 or (k141_33_81 and k141_33_82)

3. FRD, EC 1.3.5.1
   Flavin adenine dinucleotide reduced + Fumarate → Flavin adenine dinucleotide oxidized + Succinate  (cytosol)
   Genes: k141_61_88

4. Fumarate reductase (FRD2)
   Fumarate + Menaquinol 8 → Menaquinone 8 + Succinate  (cytosol)
   Genes: k141_61_88

5. Fumarate reductase (FRD3), EC 1.3.99.1
   2-Demethylmenaquinol 8 + Fumarate → 2-Demethylmenaquinone 8 + Succinate  (cytosol)
   Genes: k141_61_88

6. Fumarase (FUM), EC 4.2.1.2
   Fumarate + H2O ⇌ L-Malate  (cytosol)
   Genes: k141_57_188 or k141_5_8

7. Malate dehydrogenase (MDH), EC 1.1.1.299, 1.1.1.37
   L-Malate + Nicotinamide adenine dinucleotide ⇌ H+ + Nicotinamide adenine dinucleotide - reduced + Oxaloacetate  (cytosol)
   Genes: k141_39_13

8. Citrate synthase (CS), EC 2.3.3.1, 2.3.3.16, 2.3.3.3
   Acetyl-CoA + H2O + Oxaloacetate → Citrate + Coenzyme A + H+  (cytosol)
   Genes: k141_4_112

9. Aconitate hydratase (ACONT), EC 4.2.1.3
   Citrate ⇌ Isocitrate  (cytosol)
   Genes: k141_4_110 or (k141_100_3 and k141_100_4)

10. Aconitase (half-reaction B, Isocitrate hydro-lyase) (ACONTb), EC 4.2.1.3
   Cis-Aconitate + H2O ⇌ Isocitrate  (cytosol)
   Genes: k141_4_110

11. Isocitrate dehydrogenase (NADP) (ICDHyr), EC 1.1.1.42
   Isocitrate + Nicotinamide adenine dinucleotide phosphate ⇌ 2-Oxoglutarate + CO2 + Nicotinamide adenine dinucleotide phosphate - reduced  (cytosol)
   Genes: k141_4_111

12. 2-Oxogluterate dehydrogenase (AKGDH), EC 1.2.1.52, 1.2.4.2, 1.8.1.4, 2.3.1.61
   2-Oxoglutarate + Coenzyme A + Nicotinamide adenine dinucleotide → CO2 + Nicotinamide adenine dinucleotide - reduced + Succinyl-CoA  (cytosol)
   Genes: k141_108_203 or k141_61_86 or (k141_135_50 and k141_61_86)

13. MNXR84838 (KGD2)
   2-Oxoglutarate + Coenzyme A + 2 Oxidized ferredoxin → CO2 + 2 Reduced ferredoxin + H+ + Succinyl-CoA  (cytosol)
   Genes: k141_19_145 and k141_19_146

14. 2 oxoglutarate decarboxylase (OXGDC), EC 4.1.1.71
   2-Oxoglutarate + H+ → CO2 + Succinic semialdehyde  (cytosol)
   Genes: k141_49_5 or k141_53_23

15. Aconitase (half-reaction A, Citrate hydro-lyase) (ACONTa), EC 4.2.1.3
   Citrate ⇌ Cis-Aconitate + H2O  (cytosol)
   Genes: k141_4_110

16. Succinate dehydrogenase (SUCD1), EC 1.3.5.1
   Flavin adenine dinucleotide reduced + Fumarate → Flavin adenine dinucleotide oxidized + Succinate  (cytosol)
   Genes: k141_19_5 or k141_61_88